Achromobacter xylosoxidans GCF_001541435.1 (cristalzucsd/Achromobacter_xylosoxidans): Murein Biosynthesis
Organism: Achromobacter xylosoxidans
14 reactions and 12 genes.
The model file names no subsystems; reactions are grouped by the subsystem or pathway that their identifiers have in BiGG, VMH, KEGG or MetaCyc, so a group may be only a fragment of its pathway.

reaction | equation | compartment | EC | gene rule | PMID
MLDCP3App: Murein L,D-carboxypeptidase (murein5px3p) (periplasm) | H2O + Two disacharide linked murein units, pentapeptide corsslinked tripeptide (A2pm->A2pm) (middle of chain) => D-Alanyl-D-alanine + Two disacharide linked murein units, tripeptide crosslinked tripeptide (A2pm->A2pm) (middle of chain) | periplasm | 3.4.17.13 | G_WP_026385003__46__1 [WP_026385003.1] or G_WP_060720142__46__1 [WP_060720142.1] | -
MPTG: Murein polymerizing transglycosylase | 2 Undecaprenyl-diphospho-N-acetylmuramoyl-(N-acetylglucosamine)-L-ala-D-glu-meso-2,6-diaminopimeloyl-D-ala-D-ala [cytoplasm] => 2 H+ [cytoplasm] + Two linked disacharide pentapeptide murein units (uncrosslinked, middle of chain) [periplasm] + 2 Undecaprenyl diphosphate [cytoplasm] | several | - | (ftsW [WP_006388781.1] and mtgA [WP_006388590.1]) or (G_WP_060721664__46__1 [WP_060721664.1] and ftsW [WP_006388781.1]) or (G_WP_150123757__46__1 [WP_150123757.1] and ftsW [WP_006388781.1]) or (G_WP_054440649__46__1 [WP_054440649.1] and ftsW [WP_006388781.1]) | -
MDDCP3pp: Murein D,D-carboxypeptidase (murein5p5p) (periplasm) | Two linked disacharide pentapeptide murein units (uncrosslinked, middle of chain) + H2O => Two linked disacharide pentapeptide and tetrapeptide murein units (uncrosslinked, middle of chain) + D-Alanine | periplasm | 3.4.16.4 | I6I48_RS28955 [WP_006385646.1] or G_WP_035182572__46__1 [WP_035182572.1] or G_WP_035182572__46__1 [WP_035182572.1] or mrdA [WP_006389858.1] or I6I48_RS03370 [WP_102949840.1] | -
MDDCP4pp: Murein D,D-carboxypeptidase (murein5p4p) (periplasm) | H2O + Two linked disacharide pentapeptide and tetrapeptide murein units (uncrosslinked, middle of chain) => Two linked disacharide tetrapeptide murein units (uncrosslinked, middle of chain) + D-Alanine | periplasm | 3.4.16.4 | I6I48_RS28955 [WP_006385646.1] or G_WP_035182572__46__1 [WP_035182572.1] or G_WP_035182572__46__1 [WP_035182572.1] or mrdA [WP_006389858.1] or I6I48_RS03370 [WP_102949840.1] | -
MLDCP1Bpp: Murein L,D-carboxypeptidase (murein4p4p) (periplasm) | H2O + Two linked disacharide tetrapeptide murein units (uncrosslinked, middle of chain) => D-Alanine + Two linked disacharide tetrapeptide and tripeptide murein units (uncrosslinked, middle of chain) | periplasm | 3.4.17.13 | G_WP_026385003__46__1 [WP_026385003.1] or G_WP_060720142__46__1 [WP_060720142.1] | -
MLDCP2Bpp: Murein L,D-carboxypeptidase (murein4p3p) (periplasm) | H2O + Two linked disacharide tetrapeptide and tripeptide murein units (uncrosslinked, middle of chain) => Two linked disacharide tripeptide murein units (uncrosslinked, middle of chain) + D-Alanine | periplasm | 3.4.17.13 | G_WP_026385003__46__1 [WP_026385003.1] or G_WP_060720142__46__1 [WP_060720142.1] | -
MLDCP2App: Murein L,D-carboxypeptidase (murein5p5p) (periplasm) | Two linked disacharide pentapeptide murein units (uncrosslinked, middle of chain) + H2O => D-Alanyl-D-alanine + Two linked disacharide pentapeptide and tripeptide murein units (uncrosslinked, middle of chain) | periplasm | 3.4.17.13 | G_WP_026385003__46__1 [WP_026385003.1] or G_WP_060720142__46__1 [WP_060720142.1] | -
MDDCP5pp: Murein D,D-carboxypeptidase (murein5p3p) (periplasm) | H2O + Two linked disacharide pentapeptide and tripeptide murein units (uncrosslinked, middle of chain) => D-Alanine + Two linked disacharide tetrapeptide and tripeptide murein units (uncrosslinked, middle of chain) | periplasm | 3.4.16.4 | I6I48_RS28955 [WP_006385646.1] or G_WP_035182572__46__1 [WP_035182572.1] or G_WP_035182572__46__1 [WP_035182572.1] or mrdA [WP_006389858.1] or I6I48_RS03370 [WP_102949840.1] | -
MCTP1App: Murein crosslinking transpeptidase 1A:(A2pm->D-ala) (periplasm) | Two linked disacharide pentapeptide murein units (uncrosslinked, middle of chain) => Two disacharide linked murein units, pentapeptide crosslinked tetrapeptide (A2pm->D-ala) (middle of chain) + D-Alanine | periplasm | - | (mrdA [WP_006389858.1] and I6I48_RS08540 [WP_006388777.1] and G_WP_060721664__46__1 [WP_060721664.1]) or (mrdA [WP_006389858.1] and I6I48_RS08540 [WP_006388777.1] and G_WP_054440649__46__1 [WP_054440649.1]) | -
MDDCP1pp: Murein D,D-carboxypeptidase (murein5px4p) (periplasm) | H2O + Two disacharide linked murein units, pentapeptide crosslinked tetrapeptide (A2pm->D-ala) (middle of chain) => Two disacharide linked murein units, tetrapeptide corsslinked tetrapeptide (A2pm->D-ala) (middle of chain) + D-Alanine | periplasm | 3.4.16.4 | I6I48_RS28955 [WP_006385646.1] or I6I48_RS03370 [WP_102949840.1] or G_WP_035182572__46__1 [WP_035182572.1] or I6I48_RS28955 [WP_006385646.1] or I6I48_RS03370 [WP_102949840.1] or I6I48_RS28955 [WP_006385646.1] or I6I48_RS03370 [WP_102949840.1] | -
MLDCP1App: Murein L,D-carboxypeptidase (murein5px4p) (periplasm) | H2O + Two disacharide linked murein units, pentapeptide crosslinked tetrapeptide (A2pm->D-ala) (middle of chain) => Two disacharide linked murein units, tripeptide crosslinked tetrapeptide (A2pm->D-ala) (middle of chain) + D-Alanyl-D-alanine | periplasm | 3.4.17.13 | G_WP_026385003__46__1 [WP_026385003.1] or G_WP_060720142__46__1 [WP_060720142.1] | -
MPTG2: Murein polymerizing transglycosylase 2 (three linked units) | Two linked disacharide pentapeptide murein units (uncrosslinked, middle of chain) [periplasm] + Undecaprenyl-diphospho-N-acetylmuramoyl-(N-acetylglucosamine)-L-ala-D-glu-meso-2,6-diaminopimeloyl-D-ala-D-ala [cytoplasm] => H+ [cytoplasm] + Undecaprenyl diphosphate [cytoplasm] + Three linked disacharide pentapeptide murein units (uncrosslinked, middle of chain) [periplasm] | several | - | (ftsW [WP_006388781.1] and mtgA [WP_006388590.1]) or (G_WP_060721664__46__1 [WP_060721664.1] and ftsW [WP_006388781.1]) or (G_WP_150123757__46__1 [WP_150123757.1] and ftsW [WP_006388781.1]) or (G_WP_054440649__46__1 [WP_054440649.1] and ftsW [WP_006388781.1]) | -
MCTP2App: Murein crosslinking transpeptidase 1A:(A2pm->D-ala) (periplasm) | Three linked disacharide pentapeptide murein units (uncrosslinked, middle of chain) => Three disacharide linked murein units (pentapeptide crosslinked tetrapeptide (A2pm->D-ala) tetrapeptide corsslinked tetrapeptide (A2pm->D-ala)) (middle of chain) + 2 D-Alanine | periplasm | - | (mrdA [WP_006389858.1] and I6I48_RS08540 [WP_006388777.1] and G_WP_060721664__46__1 [WP_060721664.1]) or (mrdA [WP_006389858.1] and I6I48_RS08540 [WP_006388777.1] and G_WP_054440649__46__1 [WP_054440649.1]) | -
MDDCP2pp: Murein D,D-carboxypeptidase (murein5px4px4p) (periplasm) | H2O + Three disacharide linked murein units (pentapeptide crosslinked tetrapeptide (A2pm->D-ala) tetrapeptide corsslinked tetrapeptide (A2pm->D-ala)) (middle of chain) => D-Alanine + Three disacharide linked murein units (tetrapeptide crosslinked tetrapeptide (A2pm->D-ala) & tetrapeptide corsslinked tetrapeptide (A2pm->D-ala)) (middle of chain) | periplasm | 3.4.16.4 | I6I48_RS28955 [WP_006385646.1] or G_WP_035182572__46__1 [WP_035182572.1] or G_WP_035182572__46__1 [WP_035182572.1] or mrdA [WP_006389858.1] or I6I48_RS03370 [WP_102949840.1] | -